SRR9205543.asm1 (Gibbons-Lab/2021_microbiome_course_data): Thiamine metabolism
Organism: an organism or community that the file does not name
4 reactions and 2 genes.
The model file names no subsystems; reactions are grouped by the subsystem or pathway that their identifiers have in BiGG, VMH, KEGG or MetaCyc, so a group may be only a fragment of its pathway.

1. 4 amino 5 hydroxymethyl 2 methylpyrimidine synthetase
   5-amino-1-(5-phospho-D-ribosyl)imidazole + 2 H+ => 4-Amino-5-hydroxymethyl-2-methylpyrimidine + Glycolaldehyde + Phosphate  (cytosol)
   Genes: k141_6_13

2. Thiazole synthesis from xylulose
   L-Cysteine + 1-deoxy-D-xylulose + Oxidized ferredoxin + L-Tyrosine => 4-Hydroxy-benzyl alcohol + 4-Methyl-5-(2-hydroxyethyl)-thiazole + CO2 + Reduced ferredoxin + H2O + 2 H+ + Ammonium + Pyruvate  (cytosol)
   Genes: k141_6_12

3. Thiamine diphosphokinase, EC 2.7.6.2
   ATP + Thiamin => AMP + H+ + Thiamine diphosphate  (cytosol)

4. Thiaminase, EC 3.5.99.2
   H2O + Thiamin => 4-Amino-5-hydroxymethyl-2-methylpyrimidine + 4-Methyl-5-(2-hydroxyethyl)-thiazole + H+  (cytosol)

Genes: k141_6_13, k141_6_12